GCA_013304445.1 (dienerlab/2026_strain_course): 3-methylbutanol biosynthesis (engineered)
Organism: an organism or community that the file does not name
28 reactions and 8 genes.

1. Ethanol:NAD+ oxidoreductase (rxn00543_c0), EC 1.1.1.1
   NAD + Ethanol ⇌ H+ + NADH + Acetaldehyde  (cytosol)
   Genes: JAAITA010000002_1_121 or JAAITA010000003_1_87 or JAAITA010000025_1_12
   KEGG R00754; MetaNetX MNXR95725

2. (2R,3S)-3-methylmalate:NAD+ oxidoreductase (rxn00735_c0), EC 1.1.1.85
   NAD + D-erythro-3-Methylmalate → CO2 + NADH + 2-Oxobutyrate  (cytosol)
   Genes: JAAITA010000001_1_377
   KEGG R00994; MetaNetX MNXR106779

3. Glycerol:NAD+ oxidoreductase (rxn00763_c0), EC 1.1.1.1
   NAD + Glycerol ⇌ H+ + NADH + D-Glyceraldehyde  (cytosol)
   Genes: JAAITA010000002_1_121 or JAAITA010000003_1_87 or JAAITA010000012_1_16 or JAAITA010000025_1_12
   KEGG R01036; MetaNetX MNXR95709

4. acetyl-CoA:3-methyl-2-oxobutanoate C-acetyltransferase (thioester-hydrolysing, carboxymethyl-forming) (rxn00902_c0), EC 2.3.3.13
   H2O + Acetyl-CoA + 3-Methyl-2-oxobutanoate → H+ + CoA + 2-Isopropylmalate  (cytosol)
   Genes: JAAITA010000016_1_37
   KEGG R01213; MetaNetX MNXR100879

5. 2-Isopropylmalate hydro-lyase (rxn02789_c0), EC 4.2.1.33
   2-Isopropylmalate ⇌ H2O + 2-Isopropylmaleate  (cytosol)
   Genes: JAAITA010000016_1_30 and JAAITA010000016_1_31
   KEGG R03968; MetaNetX MNXR100826

6. 3-Isopropylmalate hydro-lyase (rxn02811_c0), EC 4.2.1.33
   3-Isopropylmalate ⇌ H2O + 2-Isopropylmaleate  (cytosol)
   Genes: JAAITA010000016_1_30 and JAAITA010000016_1_31
   KEGG R04001; MetaNetX MNXR100827

7. 3-isopropylmalate dehydratase (rxn12193_c0), EC 4.2.1.33
   2-Isopropylmalate ⇌ 3-Isopropylmalate  (cytosol)
   Genes: JAAITA010000016_1_30 and JAAITA010000016_1_31
   KEGG R10170; MetaNetX MNXR113536

8. 3-Isopropylmalate:NAD+ oxidoreductase (rxn03062_c0), EC 1.1.1.85
   NAD + 3-Isopropylmalate ⇌ H+ + NADH + 2-isopropyl-3-oxosuccinate  (cytosol)
   Genes: JAAITA010000001_1_377
   KEGG R04426; MetaNetX MNXR100878

9. 2-Oxo-4-methyl-3-carboxypentanoate decarboxylation (rxn01208_c0), EC 1.1.1.85
   H+ + 2-isopropyl-3-oxosuccinate → CO2 + 4MOP  (cytosol)
   KEGG R01652; MetaNetX MNXR102180

10. 4-Methyl-2-oxopentanoate decarboxylase (rxn13209_c0), EC 4.1.1.72
   H+ + 4MOP → CO2 + 3-Methylbutanal  (cytosol)
   MetaNetX MNXR95033

11. 3-Methylbutanol:NAD(P) oxidoreductase (rxn03955_c0), EC 1.1.1.1
   NAD + Isoamyl alcohol ⇌ H+ + NADH + 3-Methylbutanal  (cytosol)
   Genes: JAAITA010000002_1_121 or JAAITA010000003_1_87 or JAAITA010000025_1_12
   MetaNetX MNXR95720

12. 3-isopropylmalate dehydrogenase (rxn11245_c0), EC 1.1.1.85
   NAD + 3-Isopropylmalate → CO2 + NADH + 4MOP  (cytosol)
   Genes: JAAITA010000001_1_377
   KEGG R10052; MetaNetX MNXR113436

13. Retinol:NAD+ oxidoreductase (rxn01530_c0), EC 1.1.1.1
   NAD + Retinol ⇌ H+ + NADH + Retinal  (cytosol)
   Genes: JAAITA010000002_1_121 or JAAITA010000003_1_87 or JAAITA010000025_1_12
   KEGG R02124; MetaNetX MNXR103439

14. (R)-Mevalonate:NAD+ oxidoreductase (rxn01608_c0), EC 1.1.1.1
   NADH + Mevaldate → NAD + Mevalonic acid  (cytosol)
   Genes: JAAITA010000002_1_121 or JAAITA010000003_1_87 or JAAITA010000025_1_12
   KEGG R02246; MetaNetX MNXR107403

15. Propane-1,3-diol:NAD+ 1-oxidoreductase (rxn01710_c0), EC 1.1.1.1
   H+ + NADH + Propanal ⇌ NAD + Optal  (cytosol)
   Genes: JAAITA010000002_1_121 or JAAITA010000003_1_87 or JAAITA010000025_1_12
   KEGG R02377; MetaNetX MNXR95727

16. Phenylethylalcohol:NAD+ oxidoreductase (rxn01902_c0), EC 1.1.1.1
   NAD + 2-phenylethanol ⇌ H+ + NADH + alpha-Tolualdehyde  (cytosol)
   Genes: JAAITA010000002_1_121 or JAAITA010000003_1_87 or JAAITA010000025_1_12
   KEGG R02611; MetaNetX MNXR95722

17. (3S)-3-Methyl-2-oxopentanoate carboxy-lyase (rxn02748_c0), EC 4.1.1.72
   H+ + 3MOP → CO2 + 2-Methylbutanal  (cytosol)
   KEGG R03894; MetaNetX MNXR94925

18. 4-Hydroxyphenylethanol:NAD+ oxidoreductase (rxn02996_c0), EC 1.1.1.1
   NAD + Tyrosol ⇌ H+ + NADH + 4-Hydroxyphenylacetaldehyde  (cytosol)
   Genes: JAAITA010000002_1_121 or JAAITA010000003_1_87 or JAAITA010000025_1_12
   KEGG R04304; MetaNetX MNXR108795

19. rxn03282 (rxn03282_c0), EC 1.1.1.1
   NAD + 5beta-Cholestane-3alpha,7alpha,26-triol ⇌ H+ + NADH + 3alpha,7alpha-Dihydroxy-5beta-cholestan-26-al  (cytosol)
   Genes: JAAITA010000002_1_121 or JAAITA010000003_1_87 or JAAITA010000025_1_12
   KEGG R04805; MetaNetX MNXR109129

20. 3,4-Dihydroxyphenylethyleneglycol:NAD+ oxidoreductase (rxn03333_c0), EC 1.1.1.1
   NAD + 3,4-Dihydroxyphenylethyleneglycol ⇌ H+ + NADH + 3,4-Dihydroxymandelaldehyde  (cytosol)
   Genes: JAAITA010000002_1_121 or JAAITA010000003_1_87 or JAAITA010000025_1_12
   KEGG R04880; MetaNetX MNXR94833

21. 1-hydroxymethylnaphthalene:NAD+ oxidoreductase (rxn04726_c0), EC 1.1.1.1
   NAD + 1-Naphthalenemethanol ⇌ H+ + NADH + 1-Naphthaldehyde  (cytosol)
   Genes: JAAITA010000002_1_121 or JAAITA010000003_1_87 or JAAITA010000025_1_12
   KEGG R06917; MetaNetX MNXR110642

22. (2-naphthyl)methanol:NAD+ oxidoreductase (rxn04736_c0), EC 1.1.1.1
   NAD + (2-Naphthyl)methanol ⇌ H+ + NADH + 2-Naphthaldehyde  (cytosol)
   Genes: JAAITA010000002_1_121 or JAAITA010000003_1_87 or JAAITA010000025_1_12
   KEGG R06927; MetaNetX MNXR110652

23. Trichloroethanol:NAD+ oxidoreductase (rxn04908_c0), EC 1.1.1.1
   H+ + NADH + Chloral hydrate → H2O + NAD + Trichloroethanol  (cytosol)
   Genes: JAAITA010000002_1_121 or JAAITA010000003_1_87 or JAAITA010000025_1_12
   KEGG R07105; MetaNetX MNXR110813

24. alcophosphamide:NAD+ oxidoreductase (rxn11809_c0), EC 1.1.1.1
   H+ + NADH + Aldophosphamide ⇌ NAD + Alcophosphamide  (cytosol)
   Genes: JAAITA010000002_1_121 or JAAITA010000003_1_87 or JAAITA010000025_1_12
   KEGG R08281; MetaNetX MNXR111836

25. 2-phenyl-1,3-propanediol monocarbamate:NAD+ oxidoreductase (rxn11834_c0), EC 1.1.1.1
   NAD + 2-Phenyl-1,3-propanediol monocarbamate ⇌ H+ + NADH + 3-Carbamoyl-2-phenylpropionaldehyde  (cytosol)
   Genes: JAAITA010000002_1_121 or JAAITA010000003_1_87 or JAAITA010000025_1_12
   KEGG R08306; MetaNetX MNXR111858

26. 4-hydroxy-5-phenyltetrahydro-1,3-oxazin-2-one:NAD+ oxidoreductase (rxn11838_c0), EC 1.1.1.1
   NAD + 4-Hydroxy-5-phenyltetrahydro-1,3-oxazin-2-one ⇌ H+ + NADH + 5-Phenyl-1,3-oxazinane-2,4-dione  (cytosol)
   Genes: JAAITA010000002_1_121 or JAAITA010000003_1_87 or JAAITA010000025_1_12
   KEGG R08310; MetaNetX MNXR111862

27. trans-3-Chloro-2-propene-1-ol:NAD+ oxidoreductase (rxn14054_c0), EC 1.1.1.1
   NAD + trans-3-Chloro-2-propene-1-ol ⇌ H+ + NADH + 3-Chloroallyl aldehyde  (cytosol)
   Genes: JAAITA010000002_1_121 or JAAITA010000003_1_87 or JAAITA010000025_1_12
   KEGG R05233; MetaNetX MNXR109409

28. cis-3-Chloro-2-propene-1-ol:NAD+ oxidoreductase (rxn14089_c0), EC 1.1.1.1
   NAD + cis-3-Chloro-2-propene-1-ol ⇌ H+ + NADH + cis-3-Chloroallyl aldehyde  (cytosol)
   Genes: JAAITA010000002_1_121 or JAAITA010000003_1_87 or JAAITA010000025_1_12
   KEGG R05234; MetaNetX MNXR109410

Genes: JAAITA010000002_1_121, JAAITA010000003_1_87, JAAITA010000025_1_12, JAAITA010000001_1_377, JAAITA010000012_1_16, JAAITA010000016_1_37, JAAITA010000016_1_30, JAAITA010000016_1_31